One subsystem of CG (cumbof/muODE), a genome-scale metabolic model of an organism or community that the file does not name: 21 reactions and 4 genes.

reaction | equation | compartment | EC | gene rule | PMID
ATP:2'-deoxy-5-hydroxymethylcytidine-5'-diphosphate phosphotransferase | ATP + 2'-Deoxy-5-hydroxymethylcytidine-5'-diphosphate <=> ADP + 2'-Deoxy-5-hydroxymethylcytidine-5'-triphosphate | cytosol | 2.7.4.6 | CP102272_1_4751 | -
ATP:UDP phosphotransferase | ATP + UDP <=> ADP + UTP | cytosol | 2.7.4.6 | CP102272_1_4751 | -
Anaerobic Uridine desoxribonucleotide-triphosphate reductase | H+ + Formate + UTP => H2O + CO2 + dUTP | cytosol | 1.1.98.6 | CP102272_1_4222 | -
ATP:dUDP phosphotransferase | ATP + dUDP <=> ADP + dUTP | cytosol | 2.7.4.6 | CP102272_1_4751 | -
ATP:GDP phosphotransferase | ATP + GDP <=> ADP + GTP | cytosol | 2.7.4.6 | CP102272_1_4751 | -
ATP:nucleoside-diphosphate phosphotransferase | ATP + NDP <=> ADP + NTP | cytosol | 2.7.4.6 | CP102272_1_4751 | -
ATP:CDP phosphotransferase | ATP + CDP <=> ADP + CTP | cytosol | 2.7.4.6 | CP102272_1_4751 | -
Anaerobic Cytosine desoxribonucleotide-triphosphate reductase | H+ + Formate + CTP => H2O + CO2 + dCTP | cytosol | 1.1.98.6 | CP102272_1_4222 | -
ATP:dCDP phosphotransferase | ATP + dCDP <=> ADP + dCTP | cytosol | 2.7.4.6 | CP102272_1_4751 | -
ATP:IDP phosphotransferase | ATP + IDP <=> ADP + ITP | cytosol | 2.7.4.6 | CP102272_1_4751 | -
ATP:dTDP phosphotransferase | ATP + dTDP <=> ADP + TTP | cytosol | 2.7.4.6 | CP102272_1_4751 | -
ATP:dIDP phosphotransferase | ATP + dIDP <=> ADP + dITP | cytosol | 2.7.4.6 | CP102272_1_4751 | -
Anaerobic Adenosine desoxribonucleotide-triphosphate reductase | H+ + ATP + Formate => H2O + CO2 + dATP | cytosol | 1.1.98.6 | CP102272_1_4222 | -
ATP:dADP phosphotransferase | ATP + dADP <=> ADP + dATP | cytosol | 2.7.4.6 | CP102272_1_4751 | -
Anaerobic Guanine desoxribonucleotide-triphosphate reductase | H+ + Formate + GTP => H2O + CO2 + dGTP | cytosol | 1.1.98.6 | CP102272_1_4222 | -
ATP:dGDP phosphotransferase | ATP + dGDP <=> ADP + dGTP | cytosol | 2.7.4.6 | CP102272_1_4751 | -
2'-Deoxyadenosine 5'-diphosphate:oxidized-thioredoxin 2'-oxidoreductase | ADP + trdrd => H2O + dADP + trdox | cytosol | 1.17.4.1 | CP102272_1_428 and CP102272_1_429 | -
2'-Deoxyribonucleoside diphosphate:oxidized-thioredoxin 2'-oxidoreductase | H2O + trdox + 2'-Deoxyribonucleoside diphosphate <=> trdrd + Ribonucleoside diphosphate | cytosol | 1.17.4.1 | CP102272_1_428 and CP102272_1_429 | -
2'-Deoxyguanosine 5'-diphosphate:oxidized-thioredoxin 2'-oxidoreductase | GDP + trdrd => H2O + dGDP + trdox | cytosol | 1.17.4.1 | CP102272_1_428 and CP102272_1_429 | -
2'-Deoxyuridine 5'-diphosphate:oxidized-thioredoxin 2'-oxidoreductase | UDP + trdrd => H2O + dUDP + trdox | cytosol | 1.17.4.1 | CP102272_1_428 and CP102272_1_429 | -
2'-Deoxycytidine diphosphate:oxidized-thioredoxin 2'-oxidoreductase | CDP + trdrd => H2O + dCDP + trdox | cytosol | 1.17.4.1 | CP102272_1_428 and CP102272_1_429 | -

Subsystem: guanosine deoxyribonucleotides de novo biosynthesis II